Pathway: Mycolic acid biosynthesis - Cellulomonas sp. NTE-D12
KEGG pathway celn00074
Organism: Cellulomonas sp. NTE-D12 (Prokaryotes > Bacteria > Actinomycetota > Cellulomonas)
Genes are placed on KEGG's reference pathway by orthology. The organism may not use every step.
Only part of this genome's gene assignments is listed here.
Class: Metabolism > Lipid metabolism

Mycolic acids are alpha-alkyl, beta-hydroxy long-chain fatty acids, which are essential components of the cell walls of mycobacteria and related bacteria such as Nocardia and Rhodococcus. The structures of mycolic acids are composed of a meromycolic chain and an alpha-branch. Functional groups and carbon chain lengths vary depending on the genus, species and strain levels of bacteria. Corynebacteria also synthesize mycolic acids, called corynomycolic acids, which are shorter and less modified than mycobacterial mycolic acids. In mycobacteria, the biosynthetic pathway starts with de novo synthesis and elongation of fatty acids by FAS I and FAS II, respectively. FAS II products undergo further elongation, desaturation and modification to produce meromycolic acids, while carboxylation of very-long-chain acyl-CoA further elongated by FAS I yields carboxyacyl-CoA (alpha-branch). Mycolic beta-ketoester formed by condensation of the activated meromycolic chain and the carboxylated acyl chain, upon reduction, leads to the mature mycolate, TMM (trehalose monomycolate). Mycolyltransferase (Ag85) then catalyzes the transfer of a mycolate from TMM to the cell wall arabinogalactan and to other TMMs to form mAGP and TDM (trehalose dimycolate), respectively.

Reactions
- Long-chain trans-2-enoyl-[acyl-carrier protein] => Long-chain acyl-[acyl-carrier protein]. Long-chain acyl-[acyl-carrier protein] + NAD+ <=> Long-chain trans-2-enoyl-[acyl-carrier protein] + NADH + H+ (R13261, EC 1.3.1.118). Catalysed by meromycolic acid enoyl-[acyl-carrier protein] reductase: CELD12_19620, CELD12_32830.
- Very-long-chain trans-2-enoyl-[acyl-carrier protein] => Very-long-chain acyl-[acyl-carrier protein]. Very-long-chain acyl-[acyl-carrier protein] + NAD+ <=> Very-long-chain trans-2-enoyl-[acyl-carrier protein] + NADH + H+ (R13265, EC 1.3.1.118). Catalysed by meromycolic acid enoyl-[acyl-carrier protein] reductase: CELD12_19620, CELD12_32830.
- Ultra-long-chain mono-unsaturated trans-2-enoyl-[acyl-carrier protein] => Ultra-long-chain mono-unsaturated acyl-[acyl-carrier protein]. Ultra-long-chain mono-unsaturated acyl-[acyl-carrier protein] + NAD+ <=> Ultra-long-chain mono-unsaturated trans-2-enoyl-[acyl-carrier protein] + NADH + H+ (R13269, EC 1.3.1.118). Catalysed by meromycolic acid enoyl-[acyl-carrier protein] reductase: CELD12_19620, CELD12_32830.
- Ultra-long-chain di-unsaturated trans-2-enoyl-[acyl-carrier protein] => Ultra-long-chain di-unsaturated acyl-[acyl-carrier protein]. Ultra-long-chain di-unsaturated acyl-[acyl-carrier protein] + NAD+ <=> Ultra-long-chain di-unsaturated trans-2-enoyl-[acyl-carrier protein] + NADH + H+ (R13273, EC 1.3.1.118). Catalysed by meromycolic acid enoyl-[acyl-carrier protein] reductase: CELD12_19620, CELD12_32830.
- Apo-[acyl-carrier protein] => Acyl-carrier protein. CoA + Apo-[acyl-carrier protein] <=> Adenosine 3',5'-bisphosphate + Acyl-carrier protein (R01625, EC 2.7.8.7). Catalysed by holo-[acyl-carrier protein] synthase: acpS (CELD12_26850).
